Phosphonate and phosphinate metabolism in Arthrobacter aurescens (strain TC1)
Subsystem of Path2Models BMID000000140668, a genome-scale metabolic model of Arthrobacter aurescens (strain TC1). It holds 2 reactions and 3 genes.
The model assigns no subsystems; reactions are grouped by the KEGG pathway of their KEGG reaction, so a group may be only a fragment of its pathway. Arrows are two-way because the pipeline did not curate directions.

- H(+) + CoA + N-acetyl demethylphosphinothricin <-> acetyl-CoA(4-) + demethyl-phosphinothricin in the intracellular. acetyl-CoA:demethylphosphinothricin N-acetyltransferase (EC 2.3.1.-), encoded by AAur_3635 or AAur_pTC20054. KEGG R08871.
- H2O + phosphonoacetaldehyde <-> H(+) + acetaldehyde + phosphate in the intracellular. 2-Phosphonoacetaldehyde phosphonohydrolase (EC 3.11.1.1), encoded by MetaCyc_GI59_1208_MONOMER. KEGG R00747.